Transport, solvent extrusion in an organism or community that the file does not name
Subsystem of SRR9206035.asm1 (Gibbons-Lab/2021_microbiome_course_data), a genome-scale metabolic model of an organism or community that the file does not name. It holds 16 reactions and 7 genes.
The model file names no subsystems; reactions are grouped by the subsystem or pathway that their identifiers have in BiGG, VMH, KEGG or MetaCyc, so a group may be only a fragment of its pathway.

reaction | equation | compartment | EC | gene rule | PMID
Ampicilin  transport out via proton antiport TtgABC system  cytoplasmexternal | Ampicillin [cytosol] + H+ [periplasm] → Ampicillin [extracellular space] + H+ [cytosol] | several | - | k141_25_347 or (k141_26_71 and k141_45_45 and k141_62_119) | -
Ampicilin  transport out via proton antiport TtgABC system  periplasmexternal | Ampicillin [periplasm] + H+ [periplasm] → Ampicillin [extracellular space] + H+ [cytosol] | several | - | k141_25_347 or (k141_26_71 and k141_45_45 and k141_62_119) | -
Chloramphenicol extrusion | Chloramphenicol [cytosol] + H+ [periplasm] → Chloramphenicol [extracellular space] + H+ [cytosol] | several | - | k141_25_347 or (k141_26_71 and k141_45_45 and k141_62_119) | -
Chloramphenicol extrusion via ABC system | ATP [cytosol] + Chloramphenicol [cytosol] + H2O [cytosol] → ADP [cytosol] + Chloramphenicol [extracellular space] + H+ [cytosol] + Phosphate [cytosol] | several | - | k141_32_77 | -
Formaldehyde extrusion pump | Formaldehyde [cytosol] + H+ [periplasm] → Formaldehyde [extracellular space] + H+ [cytosol] | several | - | k141_26_71 and k141_45_47 | -
Formaldehyde extrusion  pp | Formaldehyde [cytosol] + H+ [periplasm] → Formaldehyde [periplasm] + H+ [cytosol] | several | - | k141_49_169 | -
Indole transport out via proton antiport  cytosolexternal | H+ [periplasm] + Indole [cytosol] → H+ [cytosol] + Indole [extracellular space] | several | - | k141_25_347 or (k141_26_71 and k141_45_45 and k141_62_119) | -
Indole transport out via proton antiport  periplasmexternal | H+ [periplasm] + Indole [periplasm] → H+ [cytosol] + Indole [extracellular space] | several | - | k141_25_347 or (k141_26_71 and k141_45_45 and k141_62_119) | -
M xylene  transport out via proton antiport  cytosolexternal | H+ [periplasm] + M-Xylene [cytosol] → H+ [cytosol] + M-Xylene [extracellular space] | several | - | k141_25_347 or (k141_26_71 and k141_45_45 and k141_62_119) | -
M xylene transport out via proton antiport  periplasmexternal | H+ [periplasm] + M-Xylene [periplasm] → H+ [cytosol] + M-Xylene [extracellular space] | several | - | k141_25_347 or (k141_26_71 and k141_45_45 and k141_62_119) | -
Phenylethanol extrusiont via ABC system | ATP [cytosol] + H2O [cytosol] + Phenylethyl alcohol [cytosol] → ADP [cytosol] + H+ [cytosol] + Phenylethyl alcohol [extracellular space] + Phosphate [cytosol] | several | - | k141_32_77 | -
P xylene  transport out via proton antiport  cytosolexternal | H+ [periplasm] + P-methyltoluene [cytosol] → H+ [cytosol] + P-methyltoluene [extracellular space] | several | - | k141_25_347 or (k141_26_71 and k141_45_45 and k141_62_119) | -
P xylene transport out via proton antiport  periplasmexternal | H+ [periplasm] + P-methyltoluene [periplasm] → H+ [cytosol] + P-methyltoluene [extracellular space] | several | - | k141_25_347 or (k141_26_71 and k141_45_45 and k141_62_119) | -
Toluene  transport out via proton antiport  cytosolexternal | H+ [periplasm] + Toluene [cytosol] → H+ [cytosol] + Toluene [extracellular space] | several | - | k141_25_347 or (k141_26_71 and k141_45_45 and k141_62_119) | -
Toluene transport out via proton antiport  periplasmexternal | H+ [periplasm] + Toluene [periplasm] → H+ [cytosol] + Toluene [extracellular space] | several | - | k141_25_347 or (k141_26_71 and k141_45_45 and k141_62_119) | -
Tetracycline transport via TtgABC  system | H+ [periplasm] + Tetracycline [cytosol] → H+ [cytosol] + Tetracycline [extracellular space] | several | - | k141_25_347 or (k141_26_71 and k141_45_45 and k141_62_119) | -

Genes: k141_25_347, k141_26_71, k141_45_45, k141_62_119, k141_32_77, k141_45_47, k141_49_169